One subsystem of Model Exported from COBRA Toolbox (emilpaulitz/PCM), a genome-scale metabolic model of an organism or community that the file does not name: 4 reactions and 4 genes.

- Adenosine 5-triphosphate + D-Ribose 5-phosphate + 0.0332708 prot_G00415 => Adenosine 5-monophosphate + H+, proton + 5-Phosphoribosyl 1-pyrophosphate in the chloroplast. R5P diphosphokinase (EC 2.7.6.1), encoded by ATSus_1_1G19580.
- Adenosine 5-triphosphate + D-Ribose 5-phosphate + 0.0322428 prot_G00104 => Adenosine 5-monophosphate + H+, proton + 5-Phosphoribosyl 1-pyrophosphate in the chloroplast. R5P diphosphokinase (EC 2.7.6.1), encoded by ATSus_1_1G38950.
- Adenosine 5-triphosphate + D-Ribose 5-phosphate + 0.0325179 prot_G00538 => Adenosine 5-monophosphate + H+, proton + 5-Phosphoribosyl 1-pyrophosphate in the chloroplast. R5P diphosphokinase (EC 2.7.6.1), encoded by ATSus_1_2G34420.
- Adenosine 5-triphosphate + D-Ribose 5-phosphate + 0.0317078 prot_G00650 => Adenosine 5-monophosphate + H+, proton + 5-Phosphoribosyl 1-pyrophosphate in the chloroplast. R5P diphosphokinase (EC 2.7.6.1), encoded by ATSus_1_2G43450.

Subsystem: PRPP synthesis